Clostridium ljungdahlii DSM 13528 (ThierryMondeel/BST_2017_Gear-shifting): Purine metabolism
Organism: Clostridium ljungdahlii DSM 13528
26 reactions and 27 genes.

reaction | equation | compartment | EC | gene rule | PMID
Adenine deaminase | Adenine + H2O + H+ → Hypoxanthine + Ammonium | cytosol | 3.5.4.2 | CLJU_RS12870 or CLJU_RS11775 or CLJU_RS14750 | -
Hypoxanthine dehydrogenase | H2O + Hypoxanthine + NAD+ → H+ + NADH + Xanthine | cytosol | 1.17.1.4 | - | -
Xanthine dehydrogenase | H2O + NAD+ + Xanthine → H+ + NADH + Urate | cytosol | 1.17.1.4 | - | -
Hypoxanthine phosphoribosyltransferase (Hypoxanthine) | Hypoxanthine + 5-Phospho-alpha-D-ribose 1-diphosphate → IMP + Diphosphate | cytosol | 2.4.2.8 | CLJU_RS16720 or CLJU_RS20465 | -
Adenylosuccinate synthase | L-Aspartate + GTP + IMP → N6-(1,2-Dicarboxyethyl)-AMP + GDP + 2 H+ + Phosphate | cytosol | 6.3.4.4 | CLJU_RS20860 | -
Adenylsuccinate lyase | N6-(1,2-Dicarboxyethyl)-AMP → AMP + Fumarate | cytosol | 4.3.2.2 | CLJU_RS06565 | -
IMP cyclohydrolase | H2O + IMP ⇌ 5-Formamido-1-(5-phospho-D-ribosyl)imidazole-4-carboxamide | cytosol | 2.1.2.3, 3.5.4.10 | CLJU_RS04230 or CLJU_RS10900 | -
Phosphoribosylaminoimidazolecarboxamide formyltransferase | 10-Formyltetrahydrofolate + 5-Amino-1-(5-Phospho-D-ribosyl)imidazole-4-carboxamide ⇌ 5-Formamido-1-(5-phospho-D-ribosyl)imidazole-4-carboxamide + 5,6,7,8-Tetrahydrofolate | cytosol | 2.1.2.3 | CLJU_RS04230 or CLJU_RS10900 | -
Phosphoribosylglycinamide formyltransferase | 10-Formyltetrahydrofolate + N1-(5-Phospho-D-ribosyl)glycinamide ⇌ N2-Formyl-N1-(5-phospho-D-ribosyl)glycinamide + H+ + 5,6,7,8-Tetrahydrofolate | cytosol | 2.1.2.2 | CLJU_RS04225 | -
Phosphoribosylformylglycinamidine synthase | ATP + N2-Formyl-N1-(5-phospho-D-ribosyl)glycinamide + L-Glutamine + H2O → ADP + 2-(Formamido)-N1-(5-phospho-D-ribosyl)acetamidine + L-Glutamate + H+ + Phosphate | cytosol | 6.3.5.3 | CLJU_RS05660 | -
Phosphoribosylaminoimidazole synthase | ATP + 2-(Formamido)-N1-(5-phospho-D-ribosyl)acetamidine → ADP + 5-amino-1-(5-phospho-D-ribosyl)imidazole + 2 H+ + Phosphate | cytosol | 6.3.3.1 | CLJU_RS04220 | -
Phosphoribosylaminoimidazole carboxylase | 5-amino-1-(5-phospho-D-ribosyl)imidazole + CO2 ⇌ 5-amino-1-(5-phospho-D-ribosyl)imidazole-4-carboxylate + H+ | cytosol | 4.1.1.21 | CLJU_RS04205 | -
Phosphoribosylaminoimidazolesuccinocarboxamide synthase | 5-amino-1-(5-phospho-D-ribosyl)imidazole-4-carboxylate + L-Aspartate + ATP ⇌ (S)-2-[5-Amino-1-(5-phospho-D-ribosyl)imidazole-4-carboxamido]succinate + ADP + H+ + Phosphate | cytosol | 6.3.2.6 | CLJU_RS04210 | -
Adenylosuccinate lyase | (S)-2-[5-Amino-1-(5-phospho-D-ribosyl)imidazole-4-carboxamido]succinate → 5-Amino-1-(5-Phospho-D-ribosyl)imidazole-4-carboxamide + Fumarate | cytosol | 4.3.2.2 | CLJU_RS06565 | -
IMP dehydrogenase | H2O + IMP + NAD+ → H+ + NADH + Xanthosine 5'-phosphate | cytosol | 1.1.1.205 | CLJU_RS18305 | -
GMP synthase | ATP + L-Glutamine + H2O + Xanthosine 5'-phosphate → AMP + L-Glutamate + GMP + 2 H+ + Diphosphate | cytosol | 6.3.5.2 | CLJU_RS18300 | -
Guanylate kinase (GMP:ATP) | ATP + GMP ⇌ ADP + GDP | cytosol | 2.7.4.8 | CLJU_RS06145 | -
ADPribose diphosphatase | ADPribose + H2O → AMP + 2 H+ + Alpha-D-Ribose 5-phosphate | cytosol | 3.6.1.13 | CLJU_RS05505 | -
Phosphoribosylpyrophosphate synthetase | ATP + Alpha-D-Ribose 5-phosphate ⇌ AMP + H+ + 5-Phospho-alpha-D-ribose 1-diphosphate | cytosol | 2.7.6.1 | CLJU_RS20580 | -
Glutamine phosphoribosyldiphosphate amidotransferase | L-Glutamine + H2O + 5-Phospho-alpha-D-ribose 1-diphosphate → L-Glutamate + Diphosphate + 5-Phospho-beta-D-ribosylamine | cytosol | 2.4.2.14 | CLJU_RS04215 | -
Phosphoribosylglycinamide synthase | ATP + Glycine + 5-Phospho-beta-D-ribosylamine → ADP + N1-(5-Phospho-D-ribosyl)glycinamide + H+ + Phosphate | cytosol | 6.3.4.13 | CLJU_RS04235 | -
Guanine phosphoribosyltransferase | Guanine + 5-Phospho-alpha-D-ribose 1-diphosphate → GMP + Diphosphate | cytosol | 2.4.2.22, 2.4.2.7, 2.4.2.8 | CLJU_RS20465 or CLJU_RS16720 | -
Allantoin transport in via proton symport | Allantoin [extracellular space] + H+ [extracellular space] ⇌ Allantoin [cytosol] + H+ [cytosol] | several | - | CLJU_RS07525 or CLJU_RS07510 | -
Allantoinase | Allantoin + H2O → Allantoate + H+ | cytosol | 3.5.2.5 | CLJU_RS07520 or CLJU_RS07515 | -
GTP diphosphokinase | ATP + GTP → AMP + Guanosine 3'-diphosphate 5'-triphosphate + H+ | cytosol | 2.7.6.5 | CLJU_RS16615 | -
Guanine deaminase | Guanine + H2O + H+ → Ammonium + Xanthine | cytosol | 3.5.4.3 | CLJU_RS11785 | -

Genes: CLJU_RS12870, CLJU_RS11775, CLJU_RS14750, CLJU_RS05505, CLJU_RS06565, CLJU_RS20860, CLJU_RS04230, CLJU_RS10900, CLJU_RS04205, CLJU_RS07520, CLJU_RS07515, CLJU_RS07525, CLJU_RS07510, CLJU_RS04225, CLJU_RS06145, CLJU_RS04215, CLJU_RS18300, CLJU_RS16615, CLJU_RS11785, CLJU_RS20465, CLJU_RS16720, CLJU_RS18305, CLJU_RS04235, CLJU_RS04220, CLJU_RS04210, CLJU_RS05660, CLJU_RS20580